Psychrobacter_sp__S7_bc06__testmultiplegenomes_RAST_fbamodel_SEED_model (TheMEMOLab/SalmonMicrobialGenomeAtlas_SMGA): Citrate cycle (TCA cycle)
Organism: Psychrobacter sp.
11 reactions and 11 genes.
The model file names no subsystems; reactions are grouped by the subsystem or pathway that their identifiers have in BiGG, VMH, KEGG or MetaCyc, so a group may be only a fragment of its pathway.

- NAD + L-Malate <=> NADH + Oxaloacetate + H+ in the cytosol_0. (S)-malate:NAD+ oxidoreductase (EC 1.1.1.299, 1.1.1.37), encoded by Psychrobacter_sp._S7_bc06__testmultiplegenomes.RAST.CDS.2183.
- H2O + Acetyl-CoA + Oxaloacetate => CoA + H+ + Citrate in the cytosol_0. acetyl CoA oxaloacetate C acetyltransferase thioester hydrolysing (EC 2.3.3.1, 2.3.3.16, 2.3.3.3), encoded by Psychrobacter_sp._S7_bc06__testmultiplegenomes.RAST.CDS.84.
- Citrate <=> H2O + cis-Aconitate in the cytosol_0. citrate hydro lyase cis aconitate forming (EC 4.2.1.3, 4.2.1.4), encoded by Psychrobacter_sp._S7_bc06__testmultiplegenomes.RAST.CDS.2582 or Psychrobacter_sp._S7_bc06__testmultiplegenomes.RAST.CDS.1728.
- Isocitrate <=> H2O + cis-Aconitate in the cytosol_0. isocitrate hydro lyase cis aconitate forming (EC 4.2.1.3), encoded by Psychrobacter_sp._S7_bc06__testmultiplegenomes.RAST.CDS.2582 or Psychrobacter_sp._S7_bc06__testmultiplegenomes.RAST.CDS.1728.
- ATP + CoA + Succinate <=> ADP + Phosphate + Succinyl-CoA in the cytosol_0. Succinate:CoA ligase (ADP-forming) (EC 6.2.1.5), encoded by Psychrobacter_sp._S7_bc06__testmultiplegenomes.RAST.CDS.94 and Psychrobacter_sp._S7_bc06__testmultiplegenomes.RAST.CDS.93.
- Succinyl-CoA + Dihydrolipoamide <=> CoA + S-Succinyldihydrolipoamide in the cytosol_0. succinyl-CoA:enzyme N6-(dihydrolipoyl)lysine S-succinyltransferase (EC 2.3.1.61), encoded by Psychrobacter_sp._S7_bc06__testmultiplegenomes.RAST.CDS.91.
- Lipoamide + 3-Carboxy-1-hydroxypropyl-ThPP <=> TPP + S-Succinyldihydrolipoamide in the cytosol_0. 3-Carboxy-1-hydroxypropyl-ThPP:lipoamde (EC 1.2.4.2), encoded by Psychrobacter_sp._S7_bc06__testmultiplegenomes.RAST.CDS.90.
- 2-Oxoglutarate + TPP + H+ => CO2 + 3-Carboxy-1-hydroxypropyl-ThPP in the cytosol_0. 2-Oxoglutarate:Thiamin diphosphate 2-oxidoreductase(decarboxylating (EC 1.2.4.2), encoded by Psychrobacter_sp._S7_bc06__testmultiplegenomes.RAST.CDS.90.
- L-Malate <=> H2O + Fumarate in the cytosol_0. S malate hydro lyase fumarate forming (EC 4.2.1.2), encoded by Psychrobacter_sp._S7_bc06__testmultiplegenomes.RAST.CDS.1993.
- NADP + Isocitrate <=> NADPH + H+ + Oxalosuccinate in the cytosol_0. Isocitrate:NADP+ oxidoreductase (decarboxylating) (EC 1.1.1.42), encoded by Psychrobacter_sp._S7_bc06__testmultiplegenomes.RAST.CDS.341 or Psychrobacter_sp._S7_bc06__testmultiplegenomes.RAST.CDS.339.
- H+ + Oxalosuccinate => CO2 + 2-Oxoglutarate in the cytosol_0. oxalosuccinate carboxy lyase 2 oxoglutarate forming (EC 1.1.1.42, 4.1.1.-), encoded by Psychrobacter_sp._S7_bc06__testmultiplegenomes.RAST.CDS.341 or Psychrobacter_sp._S7_bc06__testmultiplegenomes.RAST.CDS.339.

Genes: Psychrobacter_sp._S7_bc06__testmultiplegenomes.RAST.CDS.341, Psychrobacter_sp._S7_bc06__testmultiplegenomes.RAST.CDS.339, Psychrobacter_sp._S7_bc06__testmultiplegenomes.RAST.CDS.90, Psychrobacter_sp._S7_bc06__testmultiplegenomes.RAST.CDS.91, Psychrobacter_sp._S7_bc06__testmultiplegenomes.RAST.CDS.2183, Psychrobacter_sp._S7_bc06__testmultiplegenomes.RAST.CDS.94, Psychrobacter_sp._S7_bc06__testmultiplegenomes.RAST.CDS.93, Psychrobacter_sp._S7_bc06__testmultiplegenomes.RAST.CDS.1993, Psychrobacter_sp._S7_bc06__testmultiplegenomes.RAST.CDS.2582, Psychrobacter_sp._S7_bc06__testmultiplegenomes.RAST.CDS.1728, Psychrobacter_sp._S7_bc06__testmultiplegenomes.RAST.CDS.84